Mergem of draft translated to metanetx (mergem v1.1.0) (natJimenez/eukaryo_methods): (S)-reticuline biosynthesis I
Organism: an organism or community that the file does not name
4 reactions and 7 genes.
The model file names no subsystems; reactions are grouped by the subsystem or pathway that their identifiers have in BiGG, VMH, KEGG or MetaCyc, so a group may be only a fragment of its pathway.

1. dopa decarboxylase
   H+ + L-dopa -> dopamine + CO2  (cytosol)
   Genes: gp_EGW__ZERO____SEVEN____SEVEN____THREE____ZERO______FOUR____SIX______ONE__ or gp_EGW__ZERO____FOUR____NINE____NINE____FIVE______FOUR____SIX______ONE__ or gp_EGW__ZERO____NINE____FOUR____FOUR____THREE______FOUR____SIX______ONE__

2. tyrosine aminotransferase
   L-tyrosine + 2-oxoglutarate <-> 3-(4-hydroxyphenyl)pyruvate + L-glutamate  (cytosol)
   Genes: gp_EGW__ZERO____ONE____SEVEN____FIVE____FIVE______FOUR____SIX______ONE__ or gp_EGW__ZERO____FOUR____ONE____TWO____EIGHT______FOUR____SIX______ONE__ or gp_EGV__NINE____NINE____THREE____ZERO____FIVE______FOUR____SIX______ONE__

3. L-tyrosine decarboxylase
   H+ + L-tyrosine -> CO2 + tyramine  (cytosol)
   Genes: gp_EGW__ZERO____SEVEN____SEVEN____THREE____ZERO______FOUR____SIX______ONE__ or gp_EGW__ZERO____FOUR____NINE____NINE____FIVE______FOUR____SIX______ONE__ or gp_EGW__ZERO____NINE____FOUR____FOUR____THREE______FOUR____SIX______ONE__

4. RXN-9978
   tyramine + (6R)-L-erythro-5,6,7,8-tetrahydrobiopterin + oxygen -> dopamine + (6R)-4a-hydroxy-tetrahydrobiopterin  (cytosol)
   Genes: gp_EGW__ZERO____EIGHT____FOUR____SEVEN____SIX______FOUR____SIX______ONE__